# Cardiolipin Biosynthesis CL(10:0/12:0/a-13:0/18:2(9Z,11Z)) (SMP0176678, PW178370)

Organism: Homo sapiens
Category: Metabolite Pathway / Metabolic

## Summary
Cardiolipin (CL) is an important component of the inner mitochondrial membrane where it constitutes about 20% of the total lipid composition. It is essential for the optimal function of numerous enzymes that are involved in mitochondrial energy metabolism (Wikipedia). Cardiolipin biosynthesis occurs mainly in the mitochondria, but there also exists an alternative synthesis route for CDP-diacylglycerol that takes place in the endoplasmic reticulum. This second route may supplement this pathway. All membrane-localized enzymes are coloured dark green in the image. First, dihydroxyacetone phosphate (or glycerone phosphate) from glycolysis is used by the cytosolic enzyme glycerol-3-phosphate dehydrogenase [NAD(+)] to synthesize sn-glycerol 3-phosphate. Second, the mitochondrial outer membrane enzyme glycerol-3-phosphate acyltransferase esterifies an acyl-group to the sn-1 position of sn-glycerol 3-phosphate to form 1-acyl-sn-glycerol 3-phosphate (lysophosphatidic acid or LPA). Third, the enzyme 1-acyl-sn-glycerol-3-phosphate acyltransferase converts LPA into phosphatidic acid (PA or 1,2-diacyl-sn-glycerol 3-phosphate) by esterifying an acyl-group to the sn-2 position of the glycerol backbone. PA is then transferred to the inner mitochondrial membrane to continue cardiolipin synthesis. Fourth, magnesium-dependent phosphatidate cytidylyltransferase catalyzes the conversion of PA into CDP-diacylglycerol. Fifth, CDP-diacylglycerol--glycerol-3-phosphate 3-phosphatidyltransferase synthesizes phosphatidylglycerophosphate (PGP). Sixth, phosphatidylglycerophosphatase and protein-tyrosine phosphatase dephosphorylates PGP to form phosphatidylglycerol (PG). Last, cardiolipin synthase catalyzes the synthesis of cardiolipin by transferring a phosphatidyl group from a second CDP-diacylglycerol to PG. It requires a divalent metal cation cofactor.

## Reactions among these elements
1. Dihydroxyacetone phosphate + NADH => Glycerol 3-phosphate + NAD; catalysed by Glycerol-3-phosphate dehydrogenase [NAD(+)], cytoplasmic (GPD1)
2. Decanoyl-CoA + Glycerol 3-phosphate => Coenzyme A + LysoPA(10:0/0:0); catalysed by Glycerol-3-phosphate acyltransferase (GPAM), glycerol-3-phosphate acyltransferase
3. LysoPA(10:0/0:0) + Lauroyl-CoA => Coenzyme A + PA(10:0/12:0); catalysed by 1-Acyl-sn-glycerol-3-phosphate acyltransferase epsilon

## Proteins
Glycerol-3-phosphate dehydrogenase [NAD(+)], cytoplasmic (GPD1, P21695); 1-Acyl-sn-glycerol-3-phosphate acyltransferase epsilon (AGPAT5, Q9NUQ2); Phosphatidate cytidylyltransferase 2 (CDS2, O95674); CDP-diacylglycerol--glycerol-3-phosphate 3-phosphatidyltransferase, mitochondrial (PGS1, Q32NB8); Phosphatidylglycerophosphatase and protein-tyrosine phosphatase 1 (PTPMT1, Q8WUK0); Cardiolipin synthase (CRLS1, Q9UJA2); Glycerol-3-phosphate acyltransferase

## Genes in the diagram
GPAM

## Metabolites
CDP-DG(10:0/12:0); CDP-DG(a-13:0/18:2(9Z,11Z)); Coenzyme A; Cytidine monophosphate; Cytidine triphosphate; Decanoyl-CoA; Dihydroxyacetone phosphate; Glycerol 3-phosphate; Hydrogen Ion; Lauroyl-CoA; LysoPA(10:0/0:0); NAD; NADH; PA(10:0/12:0); PG(16:0/16:0); PGP(10:0/12:0); Phosphate; Pyrophosphate; Water

## References
PMID 16678169, PMID 21173190, PMID 22409430, PMID 16460752, PMID 24549054, PMID 7772607, PMID 14702039, PMID 17974005